One subsystem of SRR9206474.asm1 (Gibbons-Lab/2021_microbiome_course_data), a genome-scale metabolic model of an organism or community that the file does not name: 26 reactions and 12 genes.
The model file names no subsystems; reactions are grouped by the subsystem or pathway that their identifiers have in BiGG, VMH, KEGG or MetaCyc, so a group may be only a fragment of its pathway.

1. Acetyl-CoA carboxylase, EC 6.4.1.2
   Acetyl-CoA + ATP + Bicarbonate -> ADP + H+ + Malonyl CoA + Phosphate  (cytosol)
   Genes: k141_1548_75 or k141_1963_23 or k141_636_26 or k141_636_27 or k141_636_28 or (k141_1548_75 and k141_636_27) or (k141_1963_23 and k141_636_26) or (k141_2676_35 and k141_636_26) or (k141_636_26 and k141_636_27) or (k141_636_26 and k141_636_28) or (k141_636_27 and k141_636_28) or (k141_2676_35 and k141_636_26 and k141_636_28)

2. Malonyl-CoA-ACP transacylase, EC 2.3.1.-, 2.3.1.0, 2.3.1.39, 2.3.1.85, 2.3.1.86
   Acyl carrier protein + Malonyl CoA <-> CoA + Malonyl-[acyl-carrier protein]  (cytosol)
   Genes: k141_2078_1 or (k141_2078_1 and k141_606_88)

3. Acyl-CoA dehydrogenase (hexanoyl-CoA), EC 1.3.99.3
   FAD + Hexanoyl-CoA (n-C6:0CoA) <-> FADH2 + Trans-Hex-2-enoyl-CoA  (cytosol)
   Genes: k141_3291_21

4. 3-hydroxyacyl-CoA dehydratase (3-hydroxyhexanoyl-CoA), EC 4.2.1.17, 4.2.1.74
   (S)-3-Hydroxyhexanoyl-CoA <-> H2O + Trans-Hex-2-enoyl-CoA  (cytosol)
   Genes: k141_483_26

5. Acyl-CoA dehydrogenase (octanoyl-CoA), EC 1.3.3.6, 1.3.8.7, 1.3.8.8, 1.3.99.-, 1.3.99.3
   FAD + Octanoyl-CoA (n-C8:0CoA) <-> FADH2 + Trans-Oct-2-enoyl-CoA  (cytosol)
   Genes: k141_3291_21

6. 3-hydroxyacyl-CoA dehydratase (3-hydroxyoctanoyl-CoA), EC 4.2.1.17, 4.2.1.74
   (S)-3-Hydroxyoctanoyl-CoA <-> H2O + Trans-Oct-2-enoyl-CoA  (cytosol)
   Genes: k141_483_26

7. Acyl-CoA dehydrogenase (decanoyl-CoA), EC 1.3.99.3
   Decanoyl-CoA (n-C10:0CoA) + FAD <-> Trans-Dec-2-enoyl-CoA + FADH2  (cytosol)
   Genes: k141_3291_21

8. 3-hydroxyacyl-CoA dehydratase (3-hydroxydecanoyl-CoA), EC 4.2.1.17, 4.2.1.74
   (S)-3-Hydroxydecanoyl-CoA <-> Trans-Dec-2-enoyl-CoA + H2O  (cytosol)
   Genes: k141_483_26

9. Acyl-CoA dehydrogenase (dodecanoyl-CoA), EC 1.3.3.6, 1.3.8.7, 1.3.8.8, 1.3.99.-, 1.3.99.3
   Dodecanoyl-CoA (n-C12:0CoA) + FAD <-> Trans-Dodec-2-enoyl-CoA + FADH2  (cytosol)
   Genes: k141_3291_21

10. 3-hydroxyacyl-CoA dehydratase (3-hydroxydodecanoyl-CoA), EC 4.2.1.17, 4.2.1.74
   (S)-3-Hydroxydodecanoyl-CoA <-> Trans-Dodec-2-enoyl-CoA + H2O  (cytosol)
   Genes: k141_483_26

11. Acyl-CoA dehydrogenase (tetradecanoyl-CoA), EC 1.3.3.6, 1.3.8.7, 1.3.8.8, 1.3.8.9, 1.3.99.-, 1.3.99.3
   FAD + Tetradecanoyl-CoA (n-C14:0CoA) <-> FADH2 + Trans-Tetradec-2-enoyl-CoA  (cytosol)
   Genes: k141_3291_21

12. 3-cis-2-trans-enoyl-CoA isomerase, EC 5.3.3.8
   Tetradecenoyl-CoA (n-C14:1CoA) <-> Trans-Tetradec-2-enoyl-CoA  (cytosol)
   Genes: k141_483_26

13. 3-hydroxyacyl-CoA dehydratase (3-hydroxytetradecanoyl-CoA), EC 4.2.1.17, 4.2.1.74
   (S)-3-Hydroxytetradecanoyl-CoA <-> H2O + Trans-Tetradec-2-enoyl-CoA  (cytosol)
   Genes: k141_483_26

14. Acyl-CoA dehydrogenase (hexadecanoyl-CoA), EC 1.3.3.6, 1.3.8.7, 1.3.8.8, 1.3.8.9, 1.3.99.-, 1.3.99.3
   FAD + Palmitoyl-CoA (n-C16:0CoA) <-> FADH2 + Trans-Hexadec-2-enoyl-CoA  (cytosol)
   Genes: k141_3291_21

15. 3-cis-2-trans-enoyl-CoA isomerase, EC 5.3.3.8
   Hexadecenoyl-CoA (n-C16:1CoA) <-> Trans-Hexadec-2-enoyl-CoA  (cytosol)
   Genes: k141_483_26

16. 3-hydroxyacyl-CoA dehydratase (3-hydroxyhexadecanoyl-CoA), EC 4.2.1.17, 4.2.1.74
   (S)-3-Hydroxyhexadecanoyl-CoA <-> H2O + Trans-Hexadec-2-enoyl-CoA  (cytosol)
   Genes: k141_483_26

17. Acyl-CoA dehydrogenase (octadecanoyl-CoA)
   FAD + Stearoyl-CoA (n-C18:0CoA) <-> FADH2 + Trans-Octadec-2-enoyl-CoA  (cytosol)
   Genes: k141_3291_21

18. 3-cis-2-trans-enoyl-CoA isomerase, EC 5.3.3.8
   Octadecenoyl-CoA (n-C18:1CoA) <-> Trans-Octadec-2-enoyl-CoA  (cytosol)
   Genes: k141_483_26

19. 3-hydroxyacyl-CoA dehydratase (3-hydroxyoctadecanoyl-CoA), EC 4.2.1.134, 4.2.1.17
   (S)-3-Hydroxyoctadecanoyl-CoA <-> H2O + Trans-Octadec-2-enoyl-CoA  (cytosol)
   Genes: k141_483_26

20. 3-hydroxyacyl-CoA dehydratase (3-hydroxybutanoyl-CoA), EC 4.2.1.150, 4.2.1.17, 4.2.1.55
   (S)-3-Hydroxybutanoyl-CoA <-> Crotonoyl-CoA + H2O  (cytosol)
   Genes: k141_483_26

21. Acyl-CoA dehydrogenase (butanoyl-CoA)
   Crotonoyl-CoA + FADH2 -> Butanoyl-CoA + FAD  (cytosol)
   Genes: k141_3291_19 or k141_3291_20 or k141_3291_21

22. Acetyl-CoA C-acyltransferase (butanoyl-CoA) (r), EC 2.3.1.16, 2.3.1.9
   Acetyl-CoA + Butanoyl-CoA <-> 3-Oxohexanoyl-CoA + CoA  (cytosol)

23. Acyl-CoA dehydrogenase (butanoyl-CoA), EC 1.3.3.6, 1.3.8.1, 1.3.8.7, 1.3.99.-, 1.3.99.3
   Butanoyl-CoA + FAD -> Crotonoyl-CoA + FADH2  (cytosol)
   Genes: k141_3291_21

24. 3-hydroxyacyl-CoA dehydratase (3-hydroxypentanoyl-CoA)
   3-Hydroxypentoyl-CoA <-> H2O + Pent-2-enoyl-CoA  (cytosol)
   Genes: k141_483_26

25. 3-hydroxyacyl-CoA dehydrogenase (3-oxooctadecanoyl-CoA), peroxisomal, EC 1.1.1.35
   3-Oxooctadecanoyl-CoA + H+ + NADH <-> (S)-3-Hydroxyoctadecanoyl-CoA + NAD+  (cytosol)

26. 3-hydroxyacyl-CoA dehydrogenase (3-oxooctadecanoyl-CoA), EC 1.1.1.35
   (S)-3-Hydroxyoctadecanoyl-CoA + NAD+ -> 3-Oxooctadecanoyl-CoA + H+ + NADH  (cytosol)
   Genes: k141_483_26

Genes: k141_1548_75, k141_1963_23, k141_636_26, k141_636_27, k141_636_28, k141_2676_35, k141_3291_21, k141_3291_19, k141_3291_20, k141_483_26, k141_2078_1, k141_606_88

Subsystem: Membrane Lipid Metabolism